exchange in an organism or community that the file does not name
Subsystem of iJP962_updated (auz107/DS_Lab), a genome-scale metabolic model of an organism or community that the file does not name. It holds 2 reactions.
The model file names no subsystems; reactions are grouped by the subsystem or pathway that their identifiers have in BiGG, VMH, KEGG or MetaCyc, so a group may be only a fragment of its pathway.

Boundary reactions, extra_organism, leaves the system: D-Galacturonic Acid; Phenylethylamine.